Folate Biosynthesis in Shewanella amazonensis SB2B
Subsystem of Shewanella_amazonensis_SB2B_SEED_model (yw595/SEED), a genome-scale metabolic model of Shewanella amazonensis SB2B. It holds 19 reactions and 15 genes.

1. 2-Amino-4-hydroxy-6-(D-erythro-1,2,3-trihydroxypropyl)-7,8- (rxn02504), EC 4.1.2.25
   Dihydroneopterin <=> Glycolaldehyde + 6-hydroxymethyl dihydropterin  (cytosol)
   Genes: peg.780

2. ATP:2-amino-4-hydroxy-6-hydroxymethyl-7,8-dihydropteridine (rxn02503), EC 2.7.6.3
   ATP + 6-hydroxymethyl dihydropterin <=> AMP + 2-Amino-4-hydroxy-6-hydroxymethyl-7-8-dihydropteridinediphosphate  (cytosol)
   Genes: (peg.729) or (peg.781)

3. 2-Amino-4-hydroxy-6-hydroxymethyl-7,8-dihydropteridine- (rxn02201), EC 2.5.1.15
   ABEE + 2-Amino-4-hydroxy-6-hydroxymethyl-7-8-dihydropteridinediphosphate => PPi + Dihydropteroate  (cytosol)
   Genes: peg.896

4. 2-Amino-4-hydroxy-6-hydroxymethyl-7,8-dihydropteridine:4- (rxn02200), EC 2.5.1.15
   ABEE + 6-hydroxymethyl dihydropterin <=> H2O + Dihydropteroate  (cytosol)
   Genes: peg.896

5. 7,8-dihydropteroate:L-glutamate ligase (ADP-forming) (rxn01603), EC 6.3.2.17
   ATP + L-Glutamate + Dihydropteroate => ADP + Phosphate + H+ + Dihydrofolate  (cytosol)
   Genes: peg.2017

6. 5,6,7,8-Tetrahydrofolate:NADP+ oxidoreductase (rxn00686), EC 1.5.1.3
   NADP + Tetrahydrofolate <=> NADPH + H+ + Dihydrofolate  (cytosol)
   Genes: (peg.1665) or (peg.2645)

7. Dihydrofolate:NADP+ oxidoreductase (rxn01602), EC 1.5.1.3
   NADP + Dihydrofolate <=> NADPH + H+ + Folate  (cytosol)
   Genes: (peg.1665) or (peg.2645)

8. 2'-Deoxyguanosine 5'-triphosphate pyrophosphohydrolase (rxn01351), EC 3.6.1.19
   H2O + dGTP => PPi + dGMP  (cytosol)
   Genes: peg.973

9. 5,10-Methylenetetrahydrofolate:glycine hydroxymethyltransferase (rxn00692), EC 2.1.2.1
   H2O + Glycine + 5-10-Methylenetetrahydrofolate <=> L-Serine + Tetrahydrofolate  (cytosol)
   Genes: peg.954

10. Tetrahydrofolate:L-glutamate gamma-ligase (ADP-forming) (rxn00689), EC 6.3.2.17
   ATP + L-Glutamate + Tetrahydrofolate => ADP + Phosphate + H+ + THF-L-glutamate  (cytosol)
   Genes: peg.2017

11. Formate:tetrahydrofolate ligase (ADP-forming) (rxn00690), EC 3.5.4.9
   ATP + Formate + Tetrahydrofolate <=> ADP + Phosphate + 10-Formyltetrahydrofolate  (cytosol)
   Genes: peg.2959

12. XTP pyrophosphohydrolase (rxn01962), EC 3.6.1.19
   H2O + XTP => PPi + XMP  (cytosol)
   Genes: peg.973

13. 5,10-methylenetetrahydrofolate:NADP+ oxidoreductase (rxn00907), EC 1.5.1.5
   NADP + 5-10-Methylenetetrahydrofolate <=> NADPH + 5-10-Methenyltetrahydrofolate  (cytosol)
   Genes: peg.1153

14. chorismate:L-glutamine aminotransferase (rxn01257), EC 2.6.1.85
   L-Glutamine + Chorismate <=> L-Glutamate + ADC  (cytosol)
   Genes: (peg.1594) or (peg.2000) or (peg.2832)

15. 4-amino-4-deoxychorismate pyruvate-lyase (rxn03841), EC 4.1.3.38
   ADC => Pyruvate + H+ + ABEE  (cytosol)
   Genes: peg.1920

16. 2'-Deoxyinosine-5'-triphosphate pyrophosphohydrolase (rxn02518), EC 3.6.1.19
   H2O + dITP => PPi + dIMP  (cytosol)
   Genes: peg.973

17. Uridine triphosphate pyrophosphohydrolase (rxn00463), EC 3.6.1.8
   H2O + UTP => PPi + UMP  (cytosol)
   Genes: peg.973

18. Guanosine 5'-triphosphate pyrophosphohydrolase (rxn00301), EC 3.6.1.8
   H2O + GTP => PPi + GMP  (cytosol)
   Genes: peg.973

19. Inosine 5'-triphosphate pyrophosphohydrolase (rxn00514), EC 3.6.1.8
   H2O + ITP => PPi + IMP  (cytosol)
   Genes: peg.973

Genes: peg.896, peg.1920, peg.780, peg.973, peg.954, peg.1153, peg.2017, peg.729, peg.781, peg.2959, peg.1594, peg.2000, peg.2832, peg.1665, peg.2645